lane121s003971_bin.1.s (franciscozorrilla/soil_auxo): Exchange and demand reactions
Organism: an organism or community that the file does not name
218 reactions.

Boundary reactions, cytosol, leaves the system: P-Cresol; S-Adenosyl-4-methylthio-2-oxobutanoate; Heme O C49H56FeN4O5; Lipoate (protein bound); Molybdate; (2R,4S)-2-methyl-2,3,3,4-tetrahydroxytetrahydrofuran; Siroheme.
Boundary reactions, extracellular space, both ways: 1,4-alpha-D-glucan; 2',3'-Cyclic AMP; 2',3'-Cyclic CMP; 2',3'-Cyclic GMP; 2',3'-Cyclic UMP; 2,5-diketo-D-gluconate; 2-Dehydro-D-gluconate; 2 Hydroxymethyl phenol; 2 methylbutyraldehyde; 2-Phosphoglycolate; 3 AMP; 3 CMP; 3-Methylbutanoic acid; 3 UMP; 4-Aminobutanoate; 4-Aminobenzoate; 4-Hydroxy-benzyl alcohol; 4-Hydroxybenzaldehyde; 4-Hydroxybenzoate; 4-Hydroxyphenylacetate; 5-Dehydro-D-gluconate; 5'-deoxyribose; L-alanine-D-glutamate-meso-2,6-diaminoheptanedioate; L-alanine-L-glutamate; L-Cysteate; 4-aminobenzoate-glutamate; Acetate; Acetoacetate; Acetaldehyde; N-Acetyl-D-glucosamine; R Acetoin; Beta-Alanine; Ala L asp L; Ala L glu L; D-Alanine; L-Alanine; N-Acetyl-D-glucosamine(anhydrous)N-Acetylmuramic acid; Arbutin; L-Arginine; L-Asparagine; Arsenite; Arsenate; L-Aspartate; Biotin; Butyrate (n-C4:0); Butanesulfonate; Benzoate; Calcium; Cellobiose; Cys Gly; Choline; Choline sulfate; Citrate; Chloride; CO2; Co2+; L-Carnitine; Copper; Cu+; Hydrogen cyanide; L-Cysteine; Cytidine; Diacetylchitobiose; Deoxyadenosine; Decanoate (n-C10:0); Deoxycytidine; Dextrin; Diacetyl; Deoxyribose; Deoxyuridine; 1-deoxy-D-xylulose; Enterochelin; Ethanolamine; Ethanesulfonate; Ethanol; Fe2+; Iron (Fe3+); Fe(III)dicitrate; Ferrypyoverdine P putida KT2440 specific; Fe-enterobactin; Folate; Formate; N-Formimidoyl-L-glutamate; D-Fructose; L-fuculose; Fumarate; Sn-Glycero-3-phosphocholine; Sn-Glycero-3-phosphoethanolamine; Beta D glucose 6 phosphate; D-Galacturonate; D-Glucosamine; D-Glucose; D Gluconate; D-Glucuronate; L-Glutamine; L-Glutamate; Beta-1,3/1,4-glucan (Barley, n=4, Glc beta1->3,4 Glc); Beta-1,3/1,4-glucan (Barley, n=6, Glc beta1->3,4 Glc); Gly asn L; Gly asp L; Glycine; Gly glu L; Gly pro L C7H12N2O3; Glycine betaine; Glycerol 3-phosphate; Glycerol; Glycolate; Guanosine; Oxidized glutathione; Reduced glutathione; Guanine; Hydrogen; Hydrogen peroxide; H2O; Hydrogen sulfide; H+; Hydroxylamine; Bicarbonate; Hexanesulfonate; L-Histidine; Hydroquinone; Hexanoate (n-C6:0); Hypoxanthine; L-Isoleucine; Myo-Inositol; Isethionic acid; Potassium; D-Lactate; L-Lactate; Lactose; L-Leucine; Lipoate; Laminaribiose; L-Lysine; L-Malate; Maltose; D-Mannose; Melibiose; Methanol; Met L ala L C8H16N2O3S; D-Methionine; L-Methionine; L methionine R oxide; L Methionine S oxide; Magnesium; Manganese; D-Mannitol; Molybdate; Methanesulfonate; Nitrogen.
Boundary reactions, extracellular space, both ways: Nitrous oxide; Nicotinamide; Ammonium; NMN; Nitrite; Nitrate; Nitric oxide; O2; Octadecenoate (n-C18:1); Octanoate (n-C8:0); L Ornithine; Oxalate; Phenylacetaldehyde; Phosphate; Pimelate; (R)-Pantothenate; Propionate (n-C3:0); 1-Propanol; L-Proline; L-Prolinylglycine; Putrescine; Pyoverdine P putida specific; Pyruvate; D-Ribose; Riboflavin C17H20N4O6; L-Rhamnose; Sulfur; Salmochelin-S4; Salmochelin-S4-Fe-III; Salicin; Selenate; D-Serine; L-Serine; Selenite; Sulfite; Sulfate; Spermidine; Staphyloferrin A; Succinate; Sucrose; Sulfoacetate; Taurine; Thiocyanate; Thiamin; L-Threonine; Thymidine; Toluene; Trehalose; Thiosulfate; Undecaprenyl diphosphate; Undecaprenyl phosphate; Uracil; Urate; Uridine; L-Valine; Xanthine; Xylotriose; D-Xylose; Xylan (4 backbone units, 1 glcur side chain); Xylobiose; Zinc.